Organism: Saccharomyces cerevisiae
Category: Metabolite Pathway / Metabolic

## Reactions
1. Hydrogen Ion + Glycerone phosphate + NADPH => NADP + Glycerol 3-phosphate
2. (2E)-Hexadecenoyl-CoA + Glycerol 3-phosphate => Coenzyme A + 1-palmitoylglycerol 3-phosphate; catalyst: Glycerol-3-phosphate O-acyltransferase (GPT2, SCT1)
3. Palmityl-CoA + 1-palmitoylglycerol 3-phosphate => Coenzyme A + PA(14:1(9Z)/15:0); catalyst: oleoyl-CoA: lysophosphatidate acyltransferase (LOA1, ALE1, TGL4, SLC1, TGL5)
4. Transport: PA(14:1(9Z)/15:0) [Endoplasmic Reticulum] => PA(14:1(9Z)/15:0) [Mitochondrial Outer Membrane]; transporter: ERMES COMPLEX (MMM1, MDM12, MDM10, MDM34)
5. Transport: PA(14:1(9Z)/15:0) [Mitochondrial Outer Membrane] => PA(14:1(9Z)/15:0) [Inner Membrane]; transporter: Ups1/Mdm35p heterodimer (UPS1, MDM35)
6. Cytidine triphosphate + Hydrogen Ion + PA(14:1(9Z)/15:0) => CDP-DG(14:1(9Z)/15:0) + Pyrophosphate; catalyst: Phosphatidate cytidylyltransferase (CDS1, TAM41); EC 2.7.7.41
7. CDP-DG(14:1(9Z)/15:0) + Glycerol 3-phosphate => Cytidine monophosphate + PGP(16:0/16:0) + Hydrogen Ion; catalyst: CDP-diacylglycerol--glycerol-3-phosphate 3-phosphatidyltransferase (PGS1); EC 2.7.8.5
8. Water + PGP(16:0/16:0) => PG(16:0/16:0) + Phosphate; catalyst: Phosphatidylglycerophosphatase GEP4, mitochondrial (GEP4); EC 3.1.3.27
9. PG(16:0/16:0) + CDP-DG(15:0/22:1(9Z)) => Cytidine monophosphate + CL(14:1(9Z)/15:0/15:0/22:1(9Z)) + Hydrogen Ion; catalyst: Cardiolipin synthase (CMP-forming) (CRD1); EC 2.7.8.41
10. CL(14:1(9Z)/15:0/15:0/22:1(9Z)) => CL(14:1(9Z)/15:0/15:0/22:1(9Z)) (the change is not specified)
11. CL(14:1(9Z)/15:0/15:0/22:1(9Z)) => 1-MLCL(0:0/14:1(9Z)/15:0/15:0); catalyst: lipase Cldp1 (CENPK1137D_3078)
12. 1-MLCL(0:0/14:1(9Z)/15:0/15:0) => 2-MLCL(14:1(9Z)/15:0/15:0/0:0)
13. 2-MLCL(14:1(9Z)/15:0/15:0/0:0) => 2-MLCL(14:1(9Z)/15:0/15:0/0:0) (the change is not specified)
14. 2-MLCL(14:1(9Z)/15:0/15:0/0:0) => CL(14:1(9Z)/15:0/15:0/22:1(9Z)); catalyst: transacylase Taz1p (CENPK1137D_1833)

## Proteins
Glycerol-3-phosphate O-acyltransferase 2 (GPT2, P36148); Glycerol-3-phosphate O-acyltransferase 1 (SCT1, P32784); acyl-CoA:lyso-phospholipid acyltransferase (ALE1, Q08548); Probable 1-acyl-sn-glycerol-3-phosphate acyltransferase (SLC1, P33333); Lipase 4 (TGL4, P36165); Lysophosphatidic acid:oleoyl-CoA acyltransferase 1 (LOA1, Q06508); Lipase 5 (TGL5, Q12043); CDP-diacylglycerol--glycerol-3-phosphate 3-phosphatidyltransferase (PGS1, P25578); Phosphatidate cytidylyltransferase, mitochondrial (TAM41, P53230); Phosphatidylglycerophosphatase GEP4, mitochondrial (GEP4, P38812); Protein UPS1, mitochondrial (UPS1, Q05776); Mitochondrial distribution and morphology protein 34 (MDM34, P53083); Phosphatidate cytidylyltransferase (CDS1, P38221); Mitochondrial distribution and morphology protein 35 (MDM35, O60200); Maintenance of mitochondrial morphology protein 1 (MMM1, P41800); Mitochondrial distribution and morphology protein 10 (MDM10, P18409); Mitochondrial distribution and morphology protein 12 (MDM12, Q92328); Cardiolipin synthase (CMP-forming) (CRD1, Q07560); lipase Cldp1 (CENPK1137D_3078, N1P9W4); transacylase Taz1p (CENPK1137D_1833, N1NWI7)

## Metabolites
(2E)-Hexadecenoyl-CoA; 1-MLCL(0:0/14:1(9Z)/15:0/15:0); 1-palmitoylglycerol 3-phosphate; 2-MLCL(14:1(9Z)/15:0/15:0/0:0); CDP-DG(14:1(9Z)/15:0); CDP-DG(15:0/22:1(9Z)); CL(14:1(9Z)/15:0/15:0/22:1(9Z)); Coenzyme A; Cytidine monophosphate; Cytidine triphosphate; Glycerol 3-phosphate; Glycerone phosphate; Hydrogen Ion; NADP; NADPH; PA(14:1(9Z)/15:0); PG(16:0/16:0); PGP(16:0/16:0); Palmityl-CoA; Phosphate; Pyrophosphate; Water

## Description
The biosynthesis of cardiolipin (CL) begins in the endoplasmic reticulum. Glycerone phosphate interacts with an NADPH resulting in the release of NADP and glycerol 3-phosphate. Glycerol 3-phosphate reacts with glycerol-3-phosphate O-acyltransferase resulting in the release of 1-acyl-sn-glycerol 3-phosphate (lysophosphatidic acid or LysoPA). The resulting compound reacts with an acyl-CoA via lysophosphatidate acyltransferase, resulting in the release of a phosphatidic acid (PA or 1,2-diacyl-sn-glycerol 3-phosphate). Phosphatidic acid is transported to the mitochondrial outer membrane. Once in, it gets transported into the mitochondrial inner membrane. The phosphatidic acid reacts with cytidine triphosphate through a phosphatidate cytidyltransferase resulting in the release of a CDP-diacylglycerol (CDP-DG). The resulting compound reacts with a glycerol 3-phosphate through a CDP-diacylglycerol-glycerol-3-phosphate 3-phosphatidyltransferase resulting in the release of cytidine monophosphate and phosphatidylglycerophosphate (PGP). PGP reacts with phosphatidylglycerophosphatase GEP4 resulting in the release of phosphatidylglycerol (PG). PG reacts with a CDP-DG through a cardiolipin synthase resulting in the release of CL and cytidine monophosphate. Cardiolipin remodelling begins with the removal of an acyl chain to form 1-monolysocardiolipin (1-MLCL) via the lipase Cld1p. This is followed by the enzyme Taz1p transferring an acyl chain from a phospholipid (e.g. phosphatidylcholine) to reform cardiolipin.

## References
PMID 8196651, PMID 7961476, PMID 15210723, PMID 7476212, PMID 8789261, PMID 9169874, PMID 11544256, PMID 8196765, PMID 24374639, PMID 7608137, PMID 1332308, PMID 8972579, PMID 8203164

Pathway: Cardiolipin Biosynthesis CL(14:1(9Z)/15:0/15:0/22:1(9Z)) (SMP0009858, PW010716)